Model Exported from COBRA Toolbox (jensenlab/BacterAI): Terpenoid backbone biosynthesis
Organism: an organism or community that the file does not name
9 reactions and 7 genes.
The model file names no subsystems; reactions are grouped by the subsystem or pathway that their identifiers have in BiGG, VMH, KEGG or MetaCyc, so a group may be only a fragment of its pathway.

1. (R)-Mevalonate:NAD+ oxidoreductase (CoA-acetylating), EC 1.1.1.88
   2 NADH + 2 H+ + Hydroxymethylglutaryl-CoA => 2 NAD + CoA + Mevalonic acid  (cytosol)
   Genes: SMU_942

2. ATP:(R)-mevalonate 5-phosphotransferase, EC 2.7.1.36
   ATP + Mevalonic acid => ADP + H+ + 5-phosphomevalonate  (cytosol)
   Genes: SMU_181

3. ATP:(R)-5-phosphomevalonate phosphotransferase, EC 2.7.4.2
   ATP + H+ + 5-phosphomevalonate => ADP + 5-diphosphomevalonate  (cytosol)
   Genes: SMU_938

4. ATP:(R)-5-diphosphomevalonate carboxy-lyase (dehydrating), EC 4.1.1.33
   ATP + 5-diphosphomevalonate => ADP + Phosphate + CO2 + Isopentenyldiphosphate  (cytosol)
   Genes: SMU_937

5. Isopentenyl-diphosphate delta3-delta2-isomerase, EC 5.3.3.2
   Isopentenyldiphosphate <=> Dimethylallyl diphosphate  (cytosol)
   Genes: SMU_939

6. Dimethylallyl-diphosphate:isopentenyl-diphosphate, EC 2.5.1.1
   Isopentenyldiphosphate + Dimethylallyl diphosphate => PPi + H+ + Geranyldiphosphate  (cytosol)
   Genes: SMU_582

7. Geranyl-diphosphate:isopentenyl-diphosphate geranyltrans-transferase, EC 2.5.1.10
   Isopentenyldiphosphate + Geranyldiphosphate => PPi + H+ + Farnesyldiphosphate  (cytosol)
   Genes: SMU_582

8. trans,trans-Farnesyl-diphosphate:isopentenyl-diphosphate, EC 2.5.1.29
   Isopentenyldiphosphate + Farnesyldiphosphate => PPi + H+ + Geranylgeranyl diphosphate  (cytosol)
   Genes: SMU_582

9. di-trans,poly-cis-Decaprenyl-diphosphate:isopentenyl-diphosphate, EC 2.5.1.31
   8 Isopentenyldiphosphate + Farnesyldiphosphate => 8 PPi + 8 H+ + Bactoprenyl diphosphate  (cytosol)
   Genes: SMU_1786